Starch and sucrose metabolism in Streptococcus sp. HSISB1
Subsystem of 1316409.3 (emmamglass/PATHGENN), a genome-scale metabolic model of Streptococcus sp. HSISB1. It holds 14 reactions and 22 genes.
The model file names no subsystems; reactions are grouped by the subsystem or pathway that their identifiers have in BiGG, VMH, KEGG or MetaCyc, so a group may be only a fragment of its pathway.
Identifiers like smn:SMA_0220 are KEGG genes, often of other species, which seem to stand in for this genome's matching genes.

1. Sucrose:Phosphate Alpha-D-Glucosyltransferase, EC 2.4.1.7
   Sucrose + Phosphate <=> Glucose-1-phosphate + D-Fructose  (cytosol)
   Genes: smn:SMA_0220

2. Beta-Fructofuranosidase, EC 3.2.1.26
   H2O + 6-Phosphosucrose <=> D-glucose-6-phosphate + D-Fructose  (cytosol)
   Genes: slu:KE3_1745 or kpj:N559_3834

3. Cellobiose:Phosphate Alpha-D-Glucosyltransferase, EC 2.4.1.20
   Glucose-1-phosphate + beta-D-Glucose => beta-Cellobiose + Phosphate  (cytosol)
   Genes: slu:KE3_1873

4. 1,4-alpha-D-Glucan:orthophosphate alpha-D-glucosyltransferase, EC 2.4.1.1
   Amylose + Glucose-1-phosphate <=> Starch + Phosphate  (cytosol)
   Genes: let:O77CONTIG1_04657 or axl:AXY_17360 or slu:KE3_1281 or slu:KE3_1282

5. rxn11965, EC 2.7.1.69
   TRHL + Protein N-pros-phosphohistidine <=> Trehalose 6-phosphate + Protein histidine  (cytosol)
   Genes: vhl:BME96_17835 or sga:GALLO_2175

6. Alpha,Alpha-Trehalose-6-Phosphate Phosphoglucohydrolase, EC 3.2.1.122
   H2O + Trehalose 6-phosphate <=> ALPHA-D-GLUCOSE + 6-O-phosphonato-alpha-D-glucopyranose  (cytosol)
   Genes: sga:GALLO_2174

7. Isomaltose 6-alpha-D-glucanohydrolase, EC 3.2.1.10
   Brachiose + H2O <=> beta-D-Glucose + ALPHA-D-GLUCOSE  (cytosol)
   Genes: cbe:Cbei_0735

8. Cellobiose Glucohydrolase, EC 3.2.1.21
   CELB + H2O <=> 2 beta-D-Glucose  (cytosol)
   Genes: noa:BKM31_32915

9. R06088, EC 3.2.1.20, 3.2.1.26, 3.2.1.48
   H2O + Sucrose <=> ALPHA-D-GLUCOSE + FRUCTOSE  (cytosol)
   Genes: slu:KE3_1745 or kpj:N559_3834

10. Hexokinase, EC 2.7.1.1, 2.7.1.4
   FRUCTOSE + ATP <=> ADP + H+ + 6-O-phosphonato-beta-D-fructofuranose  (cytosol)
   Genes: sif:Sinf_1617

11. Protein-N(pai)-phosphohistidine:sugar N(pai)-phosphotransferase, EC 2.7.1.69
   Maltose + Protein N-pros-phosphohistidine <=> maltose-6-phosphate + Protein histidine  (cytosol)
   Genes: vhl:BME96_17835 or sif:Sinf_0162

12. R06212, EC 2.7.1.69
   Sucrose + Protein N-pros-phosphohistidine <=> 6-Phosphosucrose + Protein histidine  (cytosol)
   Genes: slu:KE3_1744 or cac:CA_C0423 or cpat:CLPA_c29830

13. beta-D-Glucose 1-phosphate 1,6-phosphomutase, EC 5.4.2.6
   beta-D-Glucose 1-phosphate <=> beta-D-Glucose 6-phosphate  (cytosol)
   Genes: slu:KE3_1452 or scf:Spaf_1779 or stc:str0379 or stl:stu0379

14. D-Glucoside glucohydrolase, EC 3.2.1.21
   D-Glucoside + H2O <=> ROH + D-Glucose  (cytosol)
   Genes: noa:BKM31_32915

Genes: sif:Sinf_1617, smn:SMA_0220, slu:KE3_1873, vhl:BME96_17835, sga:GALLO_2175, sif:Sinf_0162, cbe:Cbei_0735, slu:KE3_1744, cac:CA_C0423, cpat:CLPA_c29830, let:O77CONTIG1_04657, axl:AXY_17360, slu:KE3_1281, slu:KE3_1282, slu:KE3_1745, kpj:N559_3834, slu:KE3_1452, scf:Spaf_1779, stc:str0379, stl:stu0379, noa:BKM31_32915, sga:GALLO_2174